One subsystem of KBase model GCF_000020725.1, a genome-scale metabolic model of Citrifermentans bemidjiense Bem: 5 reactions and 7 genes.
The model file names no subsystems; reactions are grouped by the subsystem or pathway that their identifiers have in BiGG, VMH, KEGG or MetaCyc, so a group may be only a fragment of its pathway.

reaction | equation | compartment | EC | gene rule | PMID
Biotin synthase | S-Adenosyl-L-methionine + S + Dethiobiotin => L-Methionine + H+ + BIOT + 5'-Deoxyadenosine | cytosol | 2.8.1.6 | GBEM_RS10290 | -
2C-methyl-D-erythritol 2,4 cyclodiphosphate dehydratase | NADH + H+ + 2-C-methyl-D-erythritol2-4-cyclodiphosphate => H2O + NAD + 1-Hydroxy-2-methyl-2-butenyl 4-diphosphate | cytosol | - | GBEM_RS14435 | -
thiazole phosphate synthesis | ATP + L-Tyrosine + L-Cysteine + 1-deoxy-D-xylulose5-phosphate => H2O + CO2 + PPi + AMP + L-Alanine + 2 H+ + 4-Methyl-5--2-phosphoethyl-thiazole + 4-Hydroxy-benzylalcohol | cytosol | - | GBEM_RS09900 and GBEM_RS07955 and GBEM_RS03235 and GBEM_RS11465 | -
Cobalt-precorrin-2 C(20)-methyltransferase | S-Adenosyl-L-methionine + 2 H+ + Cobalt-precorrin 2 <=> S-Adenosyl-homocysteine + Cobalt-precorrin 3 | cytosol | 2.1.1.151 | GBEM_RS17685 | -
S-adenosylmethione:2-demethylmenaquinone methyltransferase | S-Adenosyl-L-methionine + 2-Demethylmenaquinone 8 => S-Adenosyl-homocysteine + H+ + Menaquinone 8 | cytosol | - | - | -

Subsystem: Cofactor and Prosthetic Group Biosynthesis